Cardiolipin Biosynthesis CL(16:0/20:5(5Z,8Z,11Z,14Z,17Z)/20:2(11Z,14Z)/22:6(4Z,7Z,10Z,13Z,16Z,19Z)) (SMP0207658)

Organism: Homo sapiens
Category: Metabolite Pathway / Metabolic

Reactions among these elements:
1. Dihydroxyacetone phosphate + NADH => Glycerol 3-phosphate + NAD; catalyst: Glycerol-3-phosphate dehydrogenase [NAD(+)], cytoplasmic (GPD1)
2. CDP-DG(16:0/20:5(5Z,8Z,11Z,14Z,17Z)) + Glycerol 3-phosphate => PGP(16:0/20:5(5Z,8Z,11Z,14Z,17Z)) + Cytidine monophosphate; catalyst: CDP-diacylglycerol--glycerol-3-phosphate 3-phosphatidyltransferase, mitochondrial
3. LysoPA(16:0/0:0) + Eicosapentaenoyl-CoA => Coenzyme A + PA(16:0/20:5(5Z,8Z,11Z,14Z,17Z)); catalyst: 1-Acyl-sn-glycerol-3-phosphate acyltransferase epsilon

Proteins:
Glycerol-3-phosphate dehydrogenase [NAD(+)], cytoplasmic (GPD1, P21695); 1-Acyl-sn-glycerol-3-phosphate acyltransferase epsilon (AGPAT5, Q9NUQ2); Phosphatidate cytidylyltransferase 2 (CDS2, O95674); CDP-diacylglycerol--glycerol-3-phosphate 3-phosphatidyltransferase, mitochondrial (PGS1, Q32NB8); Phosphatidylglycerophosphatase and protein-tyrosine phosphatase 1 (PTPMT1, Q8WUK0); Cardiolipin synthase (CRLS1, Q9UJA2); Glycerol-3-phosphate acyltransferase

Genes in the diagram:
GPAM

Metabolites:
CDP-DG(16:0/20:5(5Z,8Z,11Z,14Z,17Z)); Coenzyme A; Cytidine monophosphate; Cytidine triphosphate; Dihydroxyacetone phosphate; Eicosapentaenoyl-CoA; Glycerol 3-phosphate; Hydrogen Ion; LysoPA(16:0/0:0); NAD; NADH; PA(16:0/20:5(5Z,8Z,11Z,14Z,17Z)); PG(16:0/16:0); PGP(16:0/20:5(5Z,8Z,11Z,14Z,17Z)); Phosphate; Pyrophosphate; Water

Summary:
Cardiolipin (CL) is an important component of the inner mitochondrial membrane where it constitutes about 20% of the total lipid composition. It is essential for the optimal function of numerous enzymes that are involved in mitochondrial energy metabolism (Wikipedia). Cardiolipin biosynthesis occurs mainly in the mitochondria, but there also exists an alternative synthesis route for CDP-diacylglycerol that takes place in the endoplasmic reticulum. This second route may supplement this pathway. All membrane-localized enzymes are coloured dark green in the image. First, dihydroxyacetone phosphate (or glycerone phosphate) from glycolysis is used by the cytosolic enzyme glycerol-3-phosphate dehydrogenase [NAD(+)] to synthesize sn-glycerol 3-phosphate. Second, the mitochondrial outer membrane enzyme glycerol-3-phosphate acyltransferase esterifies an acyl-group to the sn-1 position of sn-glycerol 3-phosphate to form 1-acyl-sn-glycerol 3-phosphate (lysophosphatidic acid or LPA). Third, the enzyme 1-acyl-sn-glycerol-3-phosphate acyltransferase converts LPA into phosphatidic acid (PA or 1,2-diacyl-sn-glycerol 3-phosphate) by esterifying an acyl-group to the sn-2 position of the glycerol backbone. PA is then transferred to the inner mitochondrial membrane to continue cardiolipin synthesis. Fourth, magnesium-dependent phosphatidate cytidylyltransferase catalyzes the conversion of PA into CDP-diacylglycerol. Fifth, CDP-diacylglycerol--glycerol-3-phosphate 3-phosphatidyltransferase synthesizes phosphatidylglycerophosphate (PGP). Sixth, phosphatidylglycerophosphatase and protein-tyrosine phosphatase dephosphorylates PGP to form phosphatidylglycerol (PG). Last, cardiolipin synthase catalyzes the synthesis of cardiolipin by transferring a phosphatidyl group from a second CDP-diacylglycerol to PG. It requires a divalent metal cation cofactor.

References:
PMID 16678169, PMID 21173190, PMID 22409430, PMID 18238778, PMID 16460752, PMID 24549054, PMID 7772607, PMID 14702039, PMID 17974005